2-arachidonoylglycerol biosynthesis in Ectocarpus
Subsystem of 16bestgem Ectocarpus sp6 SP, a genome-scale metabolic model of Ectocarpus. It holds 4 reactions and 11 genes.

reaction | equation | compartment | EC | gene rule | PMID
RXN-20519 | 2-arachidonoyl-sn-glycero-3-phospho-D-myo-inositol 4,5-bisphosphate + H2O → 2-arachidonoylglycerol + D-myo-inositol (1,4,5)-trisphosphate + H+ | cytosol | - | (Ecto_sp6_S_contig61_14917_1) or (Ecto_sp6_S_contig17_4952_1) or (Ecto_sp6_S_contig11_1312_1) | -
RXN-20523 | a 1-acyl-2-arachidonoyl-sn-glycero-3-phospho-D-myo-inositol 4,5-bisphosphate + H2O → an 1-acyl-2-arachidonoyl-sn-glycerol + D-myo-inositol (1,4,5)-trisphosphate + H+ | cytosol | - | (Ecto_sp6_S_contig61_14917_1) or (Ecto_sp6_S_contig17_4952_1) or (Ecto_sp6_S_contig11_1312_1) | -
RXN-20534 | a 1-acyl-2-arachidonoyl-phosphatidylcholine + H2O → an 1-acyl-2-arachidonoyl-sn-glycerol + phosphocholine + H+ | cytosol | - | Ecto_sp6_S_contig96_18630_1 | -
RXN-20535 | a 1-acyl-2-arachidonoyl-sn-glycerol 3-phosphate + H2O → an 1-acyl-2-arachidonoyl-sn-glycerol + phosphate | cytosol | - | (Ecto_sp6_S_contig76_16675_1) or (Ecto_sp6_S_contig37_10711_1) or (Ecto_sp6_S_contig83_17544_1) or (Ecto_sp6_S_contig18_5250_1) or (Ecto_sp6_S_contig101_801_1 and Ecto_sp6_S_contig22_6775_1) or (Ecto_sp6_S_contig12_2113_1) or (Ecto_sp6_S_contig22_6775_1) or (Ecto_sp6_S_contig101_801_1) | -